One subsystem of Escherichia_coli_K12_SEED_model (yw595/SEED), a genome-scale metabolic model of Escherichia coli K-12: 6 reactions and 6 genes.

- UDP-galactose <-> UDP-D-galacto-1,4-furanose in the cytosol. UDP-D-galactopyranose furanomutase (EC 5.4.99.9), encoded by peg.2012.
- Sedoheptulose7-phosphate <-> D-Glycero-D-manno-heptose7-phosphate in the cytosol. sedoheptulose 7-phosphate isomerase (EC 5.-.-.-), encoded by (peg.217) or (peg.3094).
- ATP + D-Glycero-D-manno-heptose7-phosphate <-> ADP + D-Glycero-D-manno-heptose1-7-bisphosphate in the cytosol. D-glycero-D-manno-heptose 7-phosphate kinase (EC 2.7.-.-), encoded by peg.3000.
- H2O + D-Glycero-D-manno-heptose1-7-bisphosphate -> Phosphate + H+ + D-Glycero-D-manno-heptose1-phosphate in the cytosol. D-glycero-D-manno-heptose 1,7-bisphosphate phosphatase (EC 3.1.-.-), encoded by peg.201.
- ATP + D-Glycero-D-manno-heptose1-phosphate <-> PPi + ADP-D-glycero-D-manno-heptose in the cytosol. D-glycero-D-manno-hepose 1-phosphate adenyltransferase (EC 2.7.-.-), encoded by peg.3000.
- ADP-D-glycero-D-manno-heptose <-> ADP-L-glycero-D-manno-heptose in the cytosol. ADP-D-glycero-D-manno-heptose 6-epimerase (EC 5.1.3.20), encoded by peg.3555.

Subsystem: LOS core oligosaccharide biosynthesis